A KEGG organism pathway
Organism: Acinetobacter baumannii AB030 (Prokaryotes > Bacteria > other Gammaproteobacteria > Acinetobacter) (part 2 of 3)
Derived from the reference map by orthology, which does not show that the pathway is active here.

## Reaction sequence 15 (genes listed for only part of it)
Step 7: 1-Hydroxy-2-methyl-2-butenyl 4-diphosphate <=> Isopentenyl diphosphate. 1-Hydroxy-2-methyl-2-butenyl 4-diphosphate + 2 Reduced ferredoxin + 2 H+ <=> Isopentenyl diphosphate + 2 Oxidized ferredoxin + H2O (R05884, EC 1.17.7.4). Catalysed by 4-hydroxy-3-methylbut-2-en-1-yl diphosphate reductase: ispH (IX87_12635).
Step 8: Isopentenyl diphosphate <=> Dimethylallyl diphosphate. Reaction R01123. No gene is listed for this step.

## Reaction sequence 16 (genes listed for only part of it)
Step 1: L-Aspartate <=> 4-Phospho-L-aspartate. Reaction R00480 (IX87_05125), as in step 1 of reaction sequence 8.
Step 2: 4-Phospho-L-aspartate <=> L-Aspartate 4-semialdehyde. Reaction R02291 (IX87_16705), as in step 2 of reaction sequence 8.
Step 3: L-Aspartate 4-semialdehyde <=> (2S,4S)-4-Hydroxy-2,3,4,5-tetrahydrodipicolinate. L-Aspartate 4-semialdehyde + Pyruvate <=> (2S,4S)-4-Hydroxy-2,3,4,5-tetrahydrodipicolinate + H2O (R10147, EC 4.3.3.7). Catalysed by 4-hydroxy-tetrahydrodipicolinate synthase: IX87_00995, IX87_14145, IX87_15615.
Step 4: (2S,4S)-4-Hydroxy-2,3,4,5-tetrahydrodipicolinate <=> 2,3,4,5-Tetrahydrodipicolinate. 2,3,4,5-Tetrahydrodipicolinate + NAD+ + H2O <=> (2S,4S)-4-Hydroxy-2,3,4,5-tetrahydrodipicolinate + NADH + H+ (R04198, EC 1.17.1.8). Catalysed by 4-hydroxy-tetrahydrodipicolinate reductase: IX87_14255. Alternatively: 2,3,4,5-Tetrahydrodipicolinate + NADP+ + H2O <=> (2S,4S)-4-Hydroxy-2,3,4,5-tetrahydrodipicolinate + NADPH + H+ (R04199, EC 1.17.1.8). Catalysed by 4-hydroxy-tetrahydrodipicolinate reductase: IX87_14255.
Step 5: 2,3,4,5-Tetrahydrodipicolinate <=> LL-2,6-Diaminoheptanedioate. Reaction R07613. No gene is listed for this step.
Step 6: LL-2,6-Diaminoheptanedioate <=> meso-2,6-Diaminoheptanedioate (R02735, EC 5.1.1.7). Catalysed by diaminopimelate epimerase: dapF (IX87_09660).
Step 7: meso-2,6-Diaminoheptanedioate <=> L-Lysine. meso-2,6-Diaminoheptanedioate <=> L-Lysine + CO2 (R00451, EC 4.1.1.20). Catalysed by diaminopimelate decarboxylase: IX87_09665.

## Reaction sequence 17 (genes listed for only part of it)
Step 1: Ammonia <=> L-Glutamine. ATP + L-Glutamate + Ammonia <=> ADP + Orthophosphate + L-Glutamine (R00253, EC 6.3.1.2). Catalysed by glutamine synthetase: glnA (IX87_08130).
Step 2: L-Glutamine <=> Carbamoyl phosphate. 2 ATP + L-Glutamine + HCO3- + H2O <=> 2 ADP + Orthophosphate + L-Glutamate + Carbamoyl phosphate (R00575, EC 6.3.5.5). Catalysed by carbamoyl-phosphate synthase large subunit: carB (IX87_09990); carbamoyl-phosphate synthase small subunit: IX87_09985.
Step 3: Carbamoyl phosphate <=> L-Citrulline. Carbamoyl phosphate + L-Ornithine <=> Orthophosphate + L-Citrulline (R01398, EC 2.1.3.3). Catalysed by ornithine carbamoyltransferase: IX87_21695.
Step 4: L-Citrulline <=> N-(L-Arginino)succinate. ATP + L-Citrulline + L-Aspartate <=> AMP + Diphosphate + N-(L-Arginino)succinate (R01954, EC 6.3.4.5). Catalysed by argininosuccinate synthase: IX87_05600.
Step 5: N-(L-Arginino)succinate <=> L-Arginine. N-(L-Arginino)succinate <=> Fumarate + L-Arginine (R01086, EC 4.3.2.1). Catalysed by argininosuccinate lyase: IX87_15845.
Step 6: L-Arginine <=> CO2 + Ammonia. Reaction R13308. No gene is listed for this step.

## Reaction sequence 18 (genes listed for only part of it)
Step 1: L-Valine <=> 3-Methyl-2-oxobutanoic acid. Reaction R01214 (IX87_11430), as in step 5 of reaction sequence 1.
Step 2: 3-Methyl-2-oxobutanoic acid <=> 2-Dehydropantoate. 5,10-Methylenetetrahydrofolate + 3-Methyl-2-oxobutanoic acid + H2O <=> Tetrahydrofolate + 2-Dehydropantoate (R01226, EC 2.1.2.11). Catalysed by 3-methyl-2-oxobutanoate hydroxymethyltransferase: panB (IX87_17420).
Step 3: 2-Dehydropantoate <=> (R)-Pantoate. Reaction R02472. No gene is listed for this step.
Step 4: New starting compound: L-Aspartate <=> beta-Alanine. L-Aspartate <=> beta-Alanine + CO2 (R00489, EC 4.1.1.11). Catalysed by aspartate 1-decarboxylase: IX87_18460.
Step 5: (R)-Pantoate + beta-Alanine <=> Pantothenate. ATP + (R)-Pantoate + beta-Alanine <=> AMP + Diphosphate + Pantothenate (R02473, EC 6.3.2.1). Catalysed by pantoate--beta-alanine ligase: IX87_17425.

## Reaction sequence 19 (genes listed for only part of it)
Step 1: Dimethylallyl diphosphate + Isopentenyl diphosphate <=> Geranyl diphosphate. Dimethylallyl diphosphate + Isopentenyl diphosphate <=> Diphosphate + Geranyl diphosphate (R01658, EC 2.5.1.1). Catalysed by farnesyl diphosphate synthase: IX87_10385.
Step 2: Geranyl diphosphate + Isopentenyl diphosphate <=> trans,trans-Farnesyl diphosphate. Geranyl diphosphate + Isopentenyl diphosphate <=> Diphosphate + trans,trans-Farnesyl diphosphate (R02003, EC 2.5.1.10). Catalysed by farnesyl diphosphate synthase: IX87_10385.
Step 3: trans,trans-Farnesyl diphosphate + Isopentenyl diphosphate <=> Geranylgeranyl diphosphate. Reaction R02061. No gene is listed for this step.

## Further reactions
* 3-Oxo-OPC8-CoA <=> OPC6-CoA. OPC6-CoA + Acetyl-CoA <=> CoA + 3-Oxo-OPC8-CoA (R07891, EC 2.3.1.16). Catalysed by acetyl-CoA acyltransferase: fadA (IX87_16070).
* 3-Oxo-OPC6-CoA <=> OPC4-CoA. OPC4-CoA + Acetyl-CoA <=> CoA + 3-Oxo-OPC6-CoA (R07895, EC 2.3.1.16). Catalysed by acetyl-CoA acyltransferase: fadA.
* 3-Oxo-OPC4-CoA <=> (+)-7-Isojasmonic acid CoA. (+)-7-Isojasmonic acid CoA + Acetyl-CoA <=> CoA + 3-Oxo-OPC4-CoA (R07899, EC 2.3.1.16). Catalysed by acetyl-CoA acyltransferase: fadA.
* Acetyl-CoA <=> Acetoacetyl-CoA. 2 Acetyl-CoA <=> CoA + Acetoacetyl-CoA (R00238, EC 2.3.1.16, 2.3.1.9). Catalysed by acetyl-CoA C-acetyltransferase: IX87_06265, IX87_11095, IX87_11140, IX87_19550; acetyl-CoA acyltransferase: fadA.
* Chorismate <=> Isochorismate (R01717, EC 5.4.4.2). Catalysed by isochorismate synthase: IX87_08615.
* 2-Phosphoglycolate <=> Glycolate. 2-Phosphoglycolate + H2O <=> Glycolate + Orthophosphate (R01334, EC 3.1.3.18). Catalysed by phosphoglycolate phosphatase: IX87_14035, IX87_15910, IX87_16570, IX87_18440.
* Hydrogen peroxide <=> Oxygen. 2 Hydrogen peroxide <=> Oxygen + 2 H2O (R00009, EC 1.11.1.6). Catalysed by catalase: katE (IX87_03325), IX87_03685, IX87_20560.
* Glycine <=> L-Serine. 5,10-Methylenetetrahydrofolate + Glycine + H2O <=> Tetrahydrofolate + L-Serine (R00945, EC 2.1.2.1). Catalysed by glycine hydroxymethyltransferase: glyA (IX87_07645).
* Hydroxypyruvate <=> D-Glycerate. D-Glycerate + NAD+ <=> Hydroxypyruvate + NADH + H+ (R01388, EC 1.1.1.81). Catalysed by glyoxylate/hydroxypyruvate/2-ketogluconate reductase: IX87_07355.
* Hydroxypyruvate <=> D-Glycerate. D-Glycerate + NADP+ <=> Hydroxypyruvate + NADPH + H+ (R01392, EC 1.1.1.79, 1.1.1.81). Catalysed by glyoxylate/hydroxypyruvate/2-ketogluconate reductase: IX87_07355.
* Glycine <=> Ammonia. Glycine + Tetrahydrofolate + NAD+ <=> 5,10-Methylenetetrahydrofolate + Ammonia + CO2 + NADH + H+ (R01221, EC 1.4.1.27). Catalysed by dihydrolipoyl dehydrogenase: IX87_10090, IX87_11600, IX87_19405; glycine cleavage system H protein: IX87_02475.
* Demethylmenaquinol <=> Menaquinol. Demethylmenaquinol + S-Adenosyl-L-methionine <=> Menaquinol + S-Adenosyl-L-homocysteine (R09736, EC 2.1.1.163). Catalysed by demethylmenaquinone methyltransferase / 2-methoxy-6-polyprenyl-1,4-benzoquinol methylase: IX87_16320.
* 3,4-Dihydroxy-L-phenylalanine <=> 4,5-seco-Dopa. 3,4-Dihydroxy-L-phenylalanine + Oxygen <=> 4,5-seco-Dopa (R08836, EC 1.13.11.-). Catalysed by 4,5-DOPA dioxygenase extradiol: IX87_00355.
* D-Mannose 6-phosphate <=> D-Mannose 1-phosphate (R01818, EC 5.4.2.8). Catalysed by phosphomannomutase: IX87_14945; phosphomannomutase / phosphoglucomutase: IX87_01720.
* Anthraniloyl-CoA <=> 2-Methylquinolin-4-ol. Anthraniloyl-CoA + 2 Malonyl-CoA <=> 2-Methylquinolin-4-ol + 3 CO2 + 3 CoA (R12049, EC 2.3.1.-). Catalysed by acyl carrier protein: IX87_18425.
* Indoleglycerol phosphate <=> Indole. Indoleglycerol phosphate <=> Indole + D-Glyceraldehyde 3-phosphate (R02340, EC 4.2.1.20). Catalysed by tryptophan synthase alpha chain: IX87_11235; tryptophan synthase beta chain: IX87_11260, IX87_19355.
* L-Methionine <=> S-Adenosyl-L-methionine. Orthophosphate + Diphosphate + S-Adenosyl-L-methionine <=> ATP + L-Methionine + H2O (R00177, EC 2.5.1.6). Catalysed by S-adenosylmethionine synthetase: IX87_02540.
* 2-[(2-Aminoethylcarbamoyl)methyl]-2-hydroxybutanedioate <=> 2-[(L-Alanin-3-ylcarbamoyl)methyl]-3-(2-aminoethylcarbamoyl)-2-hydroxypropanoate. ATP + 2-[(2-Aminoethylcarbamoyl)methyl]-2-hydroxybutanedioate + L-2,3-Diaminopropanoate <=> AMP + Diphosphate + 2-[(L-Alanin-3-ylcarbamoyl)methyl]-3-(2-aminoethylcarbamoyl)-2-hydroxypropanoate (R12311, EC 6.3.2.55). Catalysed by 2-[(L-alanin-3-ylcarbamoyl)methyl]-3-(2-aminoethylcarbamoyl)-2-hydroxypropanoate/diaminobutyryl-citryl-ethanolamine synthase: IX87_19070.
* 2-[(L-Alanin-3-ylcarbamoyl)methyl]-3-(2-aminoethylcarbamoyl)-2-hydroxypropanoate <=> Staphyloferrin B. ATP + 2-[(L-Alanin-3-ylcarbamoyl)methyl]-3-(2-aminoethylcarbamoyl)-2-hydroxypropanoate + 2-Oxoglutarate <=> AMP + Diphosphate + Staphyloferrin B (R12312, EC 6.3.2.56). Catalysed by staphyloferrin B/achromobactin synthase: IX87_19075.
* L-Arogenate <=> L-Phenylalanine. L-Arogenate <=> L-Phenylalanine + H2O + CO2 (R00691, EC 4.2.1.51). Catalysed by chorismate mutase / prephenate dehydratase: IX87_07485.
* 3-Dehydroshikimate <=> 3,4-Dihydroxybenzoate. 3-Dehydroshikimate <=> 3,4-Dihydroxybenzoate + H2O (R01627, EC 4.2.1.118). Catalysed by 3-dehydroshikimate dehydratase: IX87_20870.
* Cadaverine => N-Hydroxycadaverine. Cadaverine + FADH2 + Oxygen <=> N-Hydroxycadaverine + FAD + H2O (R13598, EC 1.14.13.-). Catalysed by putrescine/cadaverine/1,3-diaminopropane N-hydroxylase: IX87_08665, IX87_19060.
* L-Glutamate + L-Cysteine => gamma-L-Glutamyl-L-cysteine. ATP + L-Glutamate + L-Cysteine <=> ADP + Orthophosphate + gamma-L-Glutamyl-L-cysteine (R00894, EC 6.3.2.2). Catalysed by glutamate---cysteine ligase: IX87_13900.
* trans,trans-Farnesyl diphosphate <=> di-trans,poly-cis-Undecaprenyl diphosphate. trans,trans-Farnesyl diphosphate + 8 Isopentenyl diphosphate <=> di-trans,poly-cis-Undecaprenyl diphosphate + 8 Diphosphate (R06447, EC 2.5.1.31). Catalysed by undecaprenyl diphosphate synthase: IX87_21660.
* trans,trans-Farnesyl diphosphate <=> all-trans-Octaprenyl diphosphate. trans,trans-Farnesyl diphosphate + 5 Isopentenyl diphosphate <=> all-trans-Octaprenyl diphosphate + 5 Diphosphate (R09248, EC 2.5.1.90). Catalysed by octaprenyl-diphosphate synthase: IX87_10240.
* Acyl-carrier protein + Malonyl-CoA <=> Malonyl-[acyl-carrier protein]. Malonyl-CoA + Acyl-carrier protein <=> CoA + Malonyl-[acyl-carrier protein] (R01626, EC 2.3.1.39). Catalysed by [acyl-carrier-protein] S-malonyltransferase: IX87_18415.
* Acetyl-CoA <=> Malonyl-CoA. ATP + Acetyl-CoA + HCO3- <=> ADP + Orthophosphate + Malonyl-CoA (R00742, EC 6.4.1.2). Catalysed by acetyl-CoA carboxylase, biotin carboxylase subunit: IX87_21905; acetyl-CoA carboxylase carboxyl transferase subunit alpha: IX87_17540; acetyl-CoA carboxylase carboxyl transferase subunit beta: IX87_11230; acetyl-CoA carboxylase biotin carboxyl carrier protein: IX87_21900; acetyl-CoA/propionyl-CoA/long-chain acyl-CoA carboxylase, biotin carboxylase, biotin carboxyl carrier protein: IX87_04095.
* Acetate <=> Acetyl-CoA. ATP + Acetate + CoA <=> AMP + Diphosphate + Acetyl-CoA (R00235, EC 6.2.1.1). Catalysed by acetyl-CoA synthetase: IX87_06725, IX87_13560, IX87_15105.
* Propanoyl-CoA + Acetyl-CoA <=> 2-Methylacetoacetyl-CoA. Propanoyl-CoA + Acetyl-CoA <=> CoA + 2-Methylacetoacetyl-CoA (R00927, EC 2.3.1.16). Catalysed by acetyl-CoA acyltransferase: fadA.
* Acetaldehyde <=> Acetate. Acetaldehyde + NADP+ + H2O <=> Acetate + NADPH + H+ (R00711, EC 1.2.1.-). Catalysed by aldehyde dehydrogenase: IX87_06490.
* Malonyl-CoA <=> Dodecanoyl-[acyl-carrier protein]. Malonyl-CoA + Acetyl-CoA <=> Dodecanoyl-[acyl-carrier protein] (R11671). Catalysed by 3-oxoacyl-[acyl-carrier protein] reductase: IX87_03190, fabG (IX87_06260), IX87_18420, IX87_20755; enoyl-[acyl-carrier protein] reductase I: IX87_17170; [acyl-carrier-protein] S-malonyltransferase: IX87_18415.
* L-Aspartate <=> Oxaloacetate. L-Aspartate + 2-Oxoglutarate <=> Oxaloacetate + L-Glutamate (R00355, EC 2.6.1.1). Catalysed by aspartate aminotransferase: IX87_09215.
* Pyruvate <=> Phosphoenolpyruvate. ATP + Pyruvate + H2O <=> AMP + Phosphoenolpyruvate + Orthophosphate (R00199, EC 2.7.9.2). Catalysed by pyruvate, water dikinase: IX87_06810.
* Pyruvate <=> Acetyl-CoA. Pyruvate + CoA + NAD+ <=> Acetyl-CoA + CO2 + NADH + H+ (R00209, EC 1.2.1.104). Catalysed by pyruvate dehydrogenase E1 component: aceE (IX87_13665); dihydrolipoyl dehydrogenase: IX87_10090, IX87_11600, IX87_19405; pyruvate dehydrogenase E2 component (dihydrolipoyllysine-residue acetyltransferase): IX87_13660, IX87_19400.
* Oxaloacetate <=> Phosphoenolpyruvate. GTP + Oxaloacetate <=> GDP + Phosphoenolpyruvate + CO2 (R00431, EC 4.1.1.32). Catalysed by phosphoenolpyruvate carboxykinase (GTP): IX87_09885.
* Oxaloacetate <=> Phosphoenolpyruvate. ITP + Oxaloacetate <=> IDP + Phosphoenolpyruvate + CO2 (R00726, EC 4.1.1.32). Catalysed by phosphoenolpyruvate carboxykinase (GTP): IX87_09885.
* Feruloyl-CoA <=> 4-Hydroxy-3-methoxyphenyl-beta-hydroxypropanoyl-CoA. Feruloyl-CoA + H2O <=> 4-Hydroxy-3-methoxyphenyl-beta-hydroxypropanoyl-CoA (R05772, EC 4.1.2.61). Catalysed by feruloyl-CoA hydratase/lyase: IX87_05290.
* 4-Hydroxy-3-methoxyphenyl-beta-hydroxypropanoyl-CoA <=> 4-Hydroxy-3-methoxy-benzaldehyde. 4-Hydroxy-3-methoxyphenyl-beta-hydroxypropanoyl-CoA <=> 4-Hydroxy-3-methoxy-benzaldehyde + Acetyl-CoA (R05773, EC 4.1.2.61). Catalysed by feruloyl-CoA hydratase/lyase: IX87_05290.
* Sinapyl alcohol <=> Syringyl lignin (R03919, EC 1.11.1.21). Catalysed by catalase-peroxidase: IX87_16605.
* L-Tyrosine <=> 3-(4-Hydroxyphenyl)pyruvate. L-Tyrosine + 2-Oxoglutarate <=> 3-(4-Hydroxyphenyl)pyruvate + L-Glutamate (R00734, EC 2.6.1.1, 2.6.1.57, 2.6.1.9). Catalysed by aspartate aminotransferase: IX87_09215; histidinol-phosphate aminotransferase: IX87_17675; aromatic-amino-acid transaminase: IX87_14970.
* Coniferyl alcohol <=> Guaiacyl lignin (R02596, EC 1.11.1.21). Catalysed by catalase-peroxidase: IX87_16605.
* 4-Coumaryl alcohol <=> p-Hydroxyphenyl lignin (R04007, EC 1.11.1.21). Catalysed by catalase-peroxidase: IX87_16605.
* Dimethylallyl diphosphate <=> tRNA containing 6-isopentenyladenosine. Dimethylallyl diphosphate + tRNA adenine <=> Diphosphate + tRNA containing 6-isopentenyladenosine (R01122, EC 2.5.1.75). Catalysed by tRNA dimethylallyltransferase: IX87_06550.
* Dimethylallyl diphosphate <=> 1-Hydroxy-2-methyl-2-butenyl 4-diphosphate. Dimethylallyl diphosphate + 2 Oxidized ferredoxin + H2O <=> 1-Hydroxy-2-methyl-2-butenyl 4-diphosphate + 2 Reduced ferredoxin + 2 H+ (R08210, EC 1.17.7.4). Catalysed by 4-hydroxy-3-methylbut-2-en-1-yl diphosphate reductase: ispH.
* Menaquinone <=> Menaquinol. Menaquinone + H+ + NADH <=> Menaquinol + NAD+ (R02964, EC 1.6.5.2). Catalysed by NAD(P)H dehydrogenase (quinone): IX87_10705; NAD(P)H dehydrogenase (quinone): IX87_10185, IX87_11875, IX87_18540.
* Isochorismate <=> (2S,3S)-2,3-Dihydro-2,3-dihydroxybenzoate. Isochorismate + H2O <=> (2S,3S)-2,3-Dihydro-2,3-dihydroxybenzoate + Pyruvate (R03037, EC 3.3.2.1). Catalysed by bifunctional isochorismate lyase / aryl carrier protein: IX87_08650, IX87_19700.
* (2S,3S)-2,3-Dihydro-2,3-dihydroxybenzoate <=> 2,3-Dihydroxybenzoate. (2S,3S)-2,3-Dihydro-2,3-dihydroxybenzoate + NAD+ <=> 2,3-Dihydroxybenzoate + NADH + H+ (R01505, EC 1.3.1.28). Catalysed by 2,3-dihydro-2,3-dihydroxybenzoate dehydrogenase: IX87_19695.
* 2,3-Dihydroxybenzoate <=> Enterochelin. 6 ATP + 3 2,3-Dihydroxybenzoate + 3 L-Serine <=> Enterochelin + 6 AMP + 6 Diphosphate (R07644, EC 6.3.2.14). Catalysed by bifunctional isochorismate lyase / aryl carrier protein: IX87_08650, IX87_19700; enterobactin synthetase component D / holo-[acyl-carrier protein] synthase: IX87_08620; 2,3-dihydroxybenzoate---[aryl-carrier protein] ligase: entE (IX87_08655).
* Phylloquinol <=> Phylloquinone. Phylloquinone + NADH + H+ <=> Phylloquinol + NAD+ (R03816, EC 1.6.5.2). Catalysed by NAD(P)H dehydrogenase (quinone): IX87_10705; NAD(P)H dehydrogenase (quinone): IX87_10185, IX87_11875, IX87_18540.
* Diacetyl <=> (S)-Acetoin. Diacetyl + NADH + H+ <=> (S)-Acetoin + NAD+ (R09078, EC 1.1.1.304). Catalysed by meso-butanediol dehydrogenase / (S,S)-butanediol dehydrogenase / diacetyl reductase: IX87_19410.
* L-Valine <=> 3-Methyl-2-oxobutanoic acid. L-Valine + Pyruvate <=> 3-Methyl-2-oxobutanoic acid + L-Alanine (R01215, EC 2.6.1.66). Catalysed by alanine-synthesizing transaminase: IX87_02890.
* L-Histidine <=> Histamine. L-Histidine <=> Histamine + CO2 (R01167, EC 4.1.1.22). Catalysed by histidine decarboxylase: IX87_08645.
* 2-Oxoglutarate <=> Succinyl-CoA. 2-Oxoglutarate + CoA + NAD+ <=> Succinyl-CoA + CO2 + NADH + H+ (R08549, EC 1.2.1.105). Catalysed by 2-oxoglutarate dehydrogenase E1 component: IX87_10100; dihydrolipoyl dehydrogenase: IX87_10090, IX87_11600, IX87_19405; 2-oxoglutarate dehydrogenase E2 component (dihydrolipoamide succinyltransferase): IX87_10095.
* L-Glutamate <=> 2-Oxoglutarate. 2 L-Glutamate + NADP+ <=> L-Glutamine + 2-Oxoglutarate + NADPH + H+ (R00114, EC 1.4.1.13). Catalysed by glutamate synthase (NADPH) large chain: gltB (IX87_12710); glutamate synthase (NADPH) small chain: IX87_12705.
* L-Glutamate <=> L-Glutamyl 5-phosphate. ATP + L-Glutamate <=> ADP + L-Glutamyl 5-phosphate (R00239, EC 2.7.2.11). Catalysed by glutamate 5-kinase: IX87_09150.
* L-Glutamate <=> N-Acetyl-L-glutamate. Acetyl-CoA + L-Glutamate <=> CoA + N-Acetyl-L-glutamate (R00259, EC 2.3.1.1). Catalysed by glutamate N-acetyltransferase / amino-acid N-acetyltransferase: argJ (IX87_17795); amino-acid N-acetyltransferase: IX87_14735.
* N-Acetyl-L-glutamate <=> N-Acetyl-L-glutamate 5-phosphate. ATP + N-Acetyl-L-glutamate <=> ADP + N-Acetyl-L-glutamate 5-phosphate (R02649, EC 2.7.2.8). Catalysed by acetylglutamate kinase: IX87_01715.
* L-Glutamate + L-Aspartate 4-semialdehyde <=> 2-Oxoglutarate + L-2,4-Diaminobutanoate (R06977, EC 2.6.1.76). Catalysed by diaminobutyrate-2-oxoglutarate transaminase: IX87_08930.
* Links L-2,4-Diaminobutanoate and 1,3-Diaminopropane. L-2,4-Diaminobutanoate <=> 1,3-Diaminopropane + CO2 (R07650, EC 4.1.1.86). Catalysed by L-2,4-diaminobutyrate decarboxylase: IX87_08925.
* Uroporphyrinogen I <=> Coproporphyrinogen I. Uroporphyrinogen I <=> Coproporphyrinogen I + 4 CO2 (R04972, EC 4.1.1.37). Catalysed by uroporphyrinogen decarboxylase: IX87_08605.
* Heme <=> Heme O. Heme + H2O + trans,trans-Farnesyl diphosphate <=> Heme O + Diphosphate (R07411, EC 2.5.1.141). Catalysed by heme o synthase: IX87_06840.
* Heme <=> Biliverdin-IX-delta. Heme + 3 Reduced acceptor + 3 Oxygen <=> Biliverdin-IX-delta + CO + Fe2+ + 3 Acceptor + 3 H2O (R11816, EC 1.14.99.58). Catalysed by heme oxygenase (biliverdin-IX-beta and delta-forming): IX87_00955.
* 3-Phospho-D-glycerate <=> 3-Phospho-D-glyceroyl phosphate. ATP + 3-Phospho-D-glycerate <=> ADP + 3-Phospho-D-glyceroyl phosphate (R01512, EC 2.7.2.3). Catalysed by phosphoglycerate kinase: IX87_02405.
* 3-Phospho-D-glycerate <=> 3-Phosphonooxypyruvate. 3-Phospho-D-glycerate + NAD+ <=> 3-Phosphonooxypyruvate + NADH + H+ (R01513, EC 1.1.1.95). Catalysed by D-3-phosphoglycerate dehydrogenase / 2-oxoglutarate reductase: IX87_12540.
* L-Serine <=> Pyruvate. L-Serine <=> Pyruvate + Ammonia (R00220, EC 4.3.1.17, 4.3.1.19). Catalysed by L-serine dehydratase: IX87_03780; threonine dehydratase: IX87_10820, IX87_21040.
* L-Serine <=> O-Phospho-L-serine. O-Phospho-L-serine + H2O <=> L-Serine + Orthophosphate (R00582, EC 3.1.3.3). Catalysed by phosphoserine phosphatase: IX87_13985; phosphoserine / homoserine phosphotransferase: IX87_10715.
* O-Phospho-L-serine <=> 3-Phosphonooxypyruvate. O-Phospho-L-serine + 2-Oxoglutarate <=> 3-Phosphonooxypyruvate + L-Glutamate (R04173, EC 2.6.1.52). Catalysed by phosphoserine aminotransferase: IX87_09590.
* L-Cystathionine <=> L-Homocysteine. L-Cystathionine + H2O <=> L-Homocysteine + Ammonia + Pyruvate (R01286, EC 4.4.1.13). Catalysed by cysteine-S-conjugate beta-lyase: IX87_12150.
* L-Homocysteine <=> L-Methionine. 5-Methyltetrahydrofolate + L-Homocysteine <=> Tetrahydrofolate + L-Methionine (R00946, EC 2.1.1.13). Catalysed by 5-methyltetrahydrofolate--homocysteine methyltransferase: IX87_00675.
* 2-(2'-Methylthio)ethylmalic acid <=> 3-(2'-Methylthio)ethylmalic acid (R08620, EC 4.2.1.170). Catalysed by 3-isopropylmalate/(R)-2-methylmalate dehydratase large subunit: IX87_16645.
* 2-Oxo-5-methylthiopentanoic acid <=> Homomethionine. 2-Oxo-5-methylthiopentanoic acid + L-Amino acid <=> Homomethionine + 2-Oxo acid (R08622, EC 2.6.1.-). Catalysed by branched-chain amino acid aminotransferase: IX87_11430.
* L-Homocysteine <=> L-Methionine. 5-Methyltetrahydropteroyltri-L-glutamate + L-Homocysteine <=> Tetrahydropteroyltri-L-glutamate + L-Methionine (R04405, EC 2.1.1.14). Catalysed by 5-methyltetrahydropteroyltriglutamate--homocysteine methyltransferase: IX87_17935.
* D-Glycerate <=> 2-Phospho-D-glycerate. D-Glycerate + ATP <=> 2-Phospho-D-glycerate + ADP (R08572, EC 2.7.1.165). Catalysed by glycerate 2-kinase: IX87_09715.
* 2-Phospho-D-glycerate <=> Phosphoenolpyruvate. 2-Phospho-D-glycerate <=> Phosphoenolpyruvate + H2O (R00658, EC 4.2.1.11). Catalysed by enolase 1/2/3: eno (IX87_20940).
* 2-Phospho-D-glycerate <=> 3-Phospho-D-glycerate (R01518, EC 5.4.2.12). Catalysed by 2,3-bisphosphoglycerate-independent phosphoglycerate mutase: IX87_15700.
* Ammonia <=> L-Glutamine. L-Glutamine + H2O <=> L-Glutamate + Ammonia (R00256, EC 3.5.1.2, 3.5.1.38, 6.3.5.5). Catalysed by glutaminase: IX87_00725; carbamoyl-phosphate synthase large subunit: carB; carbamoyl-phosphate synthase small subunit: IX87_09985; glutamin-(asparagin-)ase: IX87_02900.
* L-Proline <=> (S)-1-Pyrroline-5-carboxylate. L-Proline + NAD+ <=> (S)-1-Pyrroline-5-carboxylate + NADH + H+ (R01248, EC 1.5.1.2). Catalysed by pyrroline-5-carboxylate reductase: IX87_04430, IX87_17550.
* L-Proline <=> (S)-1-Pyrroline-5-carboxylate. L-Proline + NADP+ <=> (S)-1-Pyrroline-5-carboxylate + NADPH + H+ (R01251, EC 1.5.1.2). Catalysed by pyrroline-5-carboxylate reductase: IX87_04430, IX87_17550.
* L-Proline <=> (S)-1-Pyrroline-5-carboxylate. L-Proline + Quinone <=> (S)-1-Pyrroline-5-carboxylate + Hydroquinone (R01253, EC 1.5.5.2). Catalysed by RHH-type transcriptional regulator, proline utilization regulon repressor / proline dehydrogenase / delta 1-pyrroline-5-carboxylate dehydrogenase: putA (IX87_02495).
* ATP + Glycerol <=> ADP + sn-Glycerol 3-phosphate (R00847, EC 2.7.1.30). Catalysed by glycerol kinase: glpK (IX87_09895).
* Links Triacylglycerol and 1,2-Diacyl-sn-glycerol. Triacylglycerol + H2O <=> 1,2-Diacyl-sn-glycerol + Fatty acid (R02250, EC 3.1.1.3). Catalysed by triacylglycerol lipase: IX87_12575.
* CDP-diacylglycerol <=> Phosphatidylserine. CDP-diacylglycerol + L-Serine <=> CMP + Phosphatidylserine (R01800, EC 2.7.8.8). Catalysed by CDP-diacylglycerol---serine O-phosphatidyltransferase: IX87_11800.
* Phosphatidylserine <=> Phosphatidylethanolamine. Phosphatidylserine <=> Phosphatidylethanolamine + CO2 (R02055, EC 4.1.1.65). Catalysed by phosphatidylserine decarboxylase: IX87_13955.
* Phosphatidate <=> CDP-diacylglycerol. CTP + Phosphatidate <=> Diphosphate + CDP-diacylglycerol (R01799, EC 2.7.7.41). Catalysed by phosphatidate cytidylyltransferase: IX87_21655.
* Phosphatidylcholine <=> 1,2-Diacyl-sn-glycerol. Phosphatidylcholine + H2O <=> 1,2-Diacyl-sn-glycerol + Choline phosphate (R01312, EC 3.1.4.3). Catalysed by phospholipase C: IX87_06225, IX87_14800.
* 1,2-Diacyl-sn-glycerol <=> Phosphatidate. ATP + 1,2-Diacyl-sn-glycerol <=> ADP + Phosphatidate (R02240, EC 2.7.1.107). Catalysed by diacylglycerol kinase (ATP): IX87_09855.
* Links Triacylglycerol and 1,2-Diacyl-sn-glycerol. Triacylglycerol + CoA <=> 1,2-Diacyl-sn-glycerol + Acyl-CoA (R02251, EC 2.3.1.20). Catalysed by wax synthase / diacylglycerol O-acyltransferase: IX87_10725.

Name of this pathway: Biosynthesis of secondary metabolites - Acinetobacter baumannii AB030
KEGG pathway abau01110
